Inositol phosphate metabolism in an organism that the file does not name (part 2 of 2)
Subsystem of ecModel_batch (Yeast-Species-GEMs, ec_yHMPu5000034710_Kluyveromyces_dobzhanskii_GEM), a genome-scale metabolic model of an organism that the file does not name. It holds 185 reactions and 18 genes.

99. PI 4-P phosphatase (1-16:1, 2-16:1), cell envelope (r_3145), EC 3.1.3.-, 3.1.3.36
   1-phosphatidyl-1D-myo-inositol 4-phosphate (1-16:1, 2-16:1) + H2O → 1-phosphatidyl-1D-myo-inositol (1-16:1, 2-16:1) + phosphate  (cell envelope)
   Genes: INP52 [A0A0A8L6Y7_9SACH] or INP53 [YOR109W]

100. PI 3,5-P2 phosphatase (1-18:0, 2-16:1), cell envelope (r_3178), EC 3.1.3.-, 3.1.3.36
   H2O + 1-phosphatidyl-1D-myo-inositol 3,5-bisphosphate (1-18:0, 2-16:1) → phosphate + 1-phosphatidyl-1D-myo-inositol 3-phosphate (1-18:0, 2-16:1)  (cell envelope)
   Genes: INP52 [A0A0A8L6Y7_9SACH] or INP53 [YOR109W]

101. PI 3-P phosphatase (1-18:0, 2-16:1), cell envelope (r_3114), EC 3.1.3.-, 3.1.3.36
   H2O + 1-phosphatidyl-1D-myo-inositol 3-phosphate (1-18:0, 2-16:1) → 1-phosphatidyl-1D-myo-inositol (1-18:0, 2-16:1) + phosphate  (cell envelope)
   Genes: INP52 [A0A0A8L6Y7_9SACH] or INP53 [YOR109W]

102. phosphatidylinositol 4-kinase (1-18:0, 2-16:1), cell envelope (r_2822), EC 2.7.1.67
   ATP + 1-phosphatidyl-1D-myo-inositol (1-18:0, 2-16:1) → H+ + ADP + 1-phosphatidyl-1D-myo-inositol 4-phosphate (1-18:0, 2-16:1)  (cell envelope)
   Genes: LSB6 [A0A0A8LCX4_9SACH] or STT4 [A0A0A8L2S1_9SACH]

103. PI 4-P 5-kinase (1-18:0, 2-16:1), cell envelope (r_2870), EC 2.7.1.68
   ATP + 1-phosphatidyl-1D-myo-inositol 4-phosphate (1-18:0, 2-16:1) → H+ + ADP + 1-phosphatidyl-1D-myo-inositol 4,5-bisphosphate (1-18:0, 2-16:1)  (cell envelope)
   Genes: MSS4 [A0A0A8L5N0_9SACH]

104. PI 4,5-P2 phosphatase (1-18:0, 2-16:1), cell envelope (r_3194), EC 3.1.3.-, 3.1.3.36
   1-phosphatidyl-1D-myo-inositol 4,5-bisphosphate (1-18:0, 2-16:1) + H2O → 1-phosphatidyl-1D-myo-inositol 4-phosphate (1-18:0, 2-16:1) + phosphate  (cell envelope)
   Genes: INP51 [YIL002C] or INP52 [A0A0A8L6Y7_9SACH] or INP53 [YOR109W]

105. PI 4-P phosphatase (1-18:0, 2-16:1), cell envelope (r_3146), EC 3.1.3.-, 3.1.3.36
   1-phosphatidyl-1D-myo-inositol 4-phosphate (1-18:0, 2-16:1) + H2O → 1-phosphatidyl-1D-myo-inositol (1-18:0, 2-16:1) + phosphate  (cell envelope)
   Genes: INP52 [A0A0A8L6Y7_9SACH] or INP53 [YOR109W]

106. PI 3,5-P2 phosphatase (1-18:1, 2-16:1), cell envelope (r_3179), EC 3.1.3.-, 3.1.3.36
   H2O + 1-phosphatidyl-1D-myo-inositol 3,5-bisphosphate (1-18:1, 2-16:1) → phosphate + 1-phosphatidyl-1D-myo-inositol 3-phosphate (1-18:1, 2-16:1)  (cell envelope)
   Genes: INP52 [A0A0A8L6Y7_9SACH] or INP53 [YOR109W]

107. PI 3-P phosphatase (1-18:1, 2-16:1), cell envelope (r_3115), EC 3.1.3.-, 3.1.3.36
   H2O + 1-phosphatidyl-1D-myo-inositol 3-phosphate (1-18:1, 2-16:1) → 1-phosphatidyl-1D-myo-inositol (1-18:1, 2-16:1) + phosphate  (cell envelope)
   Genes: INP52 [A0A0A8L6Y7_9SACH] or INP53 [YOR109W]

108. phosphatidylinositol 4-kinase (1-18:1, 2-16:1), cell envelope (r_2823), EC 2.7.1.67
   ATP + 1-phosphatidyl-1D-myo-inositol (1-18:1, 2-16:1) → H+ + ADP + 1-phosphatidyl-1D-myo-inositol 4-phosphate (1-18:1, 2-16:1)  (cell envelope)
   Genes: LSB6 [A0A0A8LCX4_9SACH] or STT4 [A0A0A8L2S1_9SACH]

109. PI 4-P 5-kinase (1-18:1, 2-16:1), cell envelope (r_2871), EC 2.7.1.68
   ATP + 1-phosphatidyl-1D-myo-inositol 4-phosphate (1-18:1, 2-16:1) → H+ + ADP + 1-phosphatidyl-1D-myo-inositol 4,5-bisphosphate (1-18:1, 2-16:1)  (cell envelope)
   Genes: MSS4 [A0A0A8L5N0_9SACH]

110. PI 4,5-P2 phosphatase (1-18:1, 2-16:1), cell envelope (r_3195), EC 3.1.3.-, 3.1.3.36
   1-phosphatidyl-1D-myo-inositol 4,5-bisphosphate (1-18:1, 2-16:1) + H2O → 1-phosphatidyl-1D-myo-inositol 4-phosphate (1-18:1, 2-16:1) + phosphate  (cell envelope)
   Genes: INP51 [YIL002C] or INP52 [A0A0A8L6Y7_9SACH] or INP53 [YOR109W]

111. PI 4-P phosphatase (1-18:1, 2-16:1), cell envelope (r_3147), EC 3.1.3.-, 3.1.3.36
   1-phosphatidyl-1D-myo-inositol 4-phosphate (1-18:1, 2-16:1) + H2O → 1-phosphatidyl-1D-myo-inositol (1-18:1, 2-16:1) + phosphate  (cell envelope)
   Genes: INP52 [A0A0A8L6Y7_9SACH] or INP53 [YOR109W]

112. PI 3,5-P2 phosphatase (1-16:0, 2-18:1), cell envelope (r_3180), EC 3.1.3.-, 3.1.3.36
   H2O + 1-phosphatidyl-1D-myo-inositol 3,5-bisphosphate (1-16:0, 2-18:1) → phosphate + 1-phosphatidyl-1D-myo-inositol 3-phosphate (1-16:0, 2-18:1)  (cell envelope)
   Genes: INP52 [A0A0A8L6Y7_9SACH] or INP53 [YOR109W]

113. PI 3-P phosphatase (1-16:0, 2-18:1), cell envelope (r_3116), EC 3.1.3.-, 3.1.3.36
   H2O + 1-phosphatidyl-1D-myo-inositol 3-phosphate (1-16:0, 2-18:1) → 1-phosphatidyl-1D-myo-inositol (1-16:0, 2-18:1) + phosphate  (cell envelope)
   Genes: INP52 [A0A0A8L6Y7_9SACH] or INP53 [YOR109W]

114. phosphatidylinositol 4-kinase (1-16:0, 2-18:1), cell envelope (r_2824), EC 2.7.1.67
   ATP + 1-phosphatidyl-1D-myo-inositol (1-16:0, 2-18:1) → H+ + ADP + 1-phosphatidyl-1D-myo-inositol 4-phosphate (1-16:0, 2-18:1)  (cell envelope)
   Genes: LSB6 [A0A0A8LCX4_9SACH] or STT4 [A0A0A8L2S1_9SACH]

115. PI 4-P 5-kinase (1-16:0, 2-18:1), cell envelope (r_2872), EC 2.7.1.68
   ATP + 1-phosphatidyl-1D-myo-inositol 4-phosphate (1-16:0, 2-18:1) → H+ + ADP + 1-phosphatidyl-1D-myo-inositol 4,5-bisphosphate (1-16:0, 2-18:1)  (cell envelope)
   Genes: MSS4 [A0A0A8L5N0_9SACH]

116. PI 4,5-P2 phosphatase (1-16:0, 2-18:1), cell envelope (r_3196), EC 3.1.3.-, 3.1.3.36
   1-phosphatidyl-1D-myo-inositol 4,5-bisphosphate (1-16:0, 2-18:1) + H2O → 1-phosphatidyl-1D-myo-inositol 4-phosphate (1-16:0, 2-18:1) + phosphate  (cell envelope)
   Genes: INP51 [YIL002C] or INP52 [A0A0A8L6Y7_9SACH] or INP53 [YOR109W]

117. PI 4-P phosphatase (1-16:0, 2-18:1), cell envelope (r_3148), EC 3.1.3.-, 3.1.3.36
   1-phosphatidyl-1D-myo-inositol 4-phosphate (1-16:0, 2-18:1) + H2O → 1-phosphatidyl-1D-myo-inositol (1-16:0, 2-18:1) + phosphate  (cell envelope)
   Genes: INP52 [A0A0A8L6Y7_9SACH] or INP53 [YOR109W]

118. PI 3,5-P2 phosphatase (1-16:1, 2-18:1), cell envelope (r_3181), EC 3.1.3.-, 3.1.3.36
   H2O + 1-phosphatidyl-1D-myo-inositol 3,5-bisphosphate (1-16:1, 2-18:1) → phosphate + 1-phosphatidyl-1D-myo-inositol 3-phosphate (1-16:1, 2-18:1)  (cell envelope)
   Genes: INP52 [A0A0A8L6Y7_9SACH] or INP53 [YOR109W]

119. PI 3-P phosphatase (1-16:1, 2-18:1), cell envelope (r_3117), EC 3.1.3.-, 3.1.3.36
   H2O + 1-phosphatidyl-1D-myo-inositol 3-phosphate (1-16:1, 2-18:1) → 1-phosphatidyl-1D-myo-inositol (1-16:1, 2-18:1) + phosphate  (cell envelope)
   Genes: INP52 [A0A0A8L6Y7_9SACH] or INP53 [YOR109W]

120. phosphatidylinositol 4-kinase (1-16:1, 2-18:1), cell envelope (r_2825), EC 2.7.1.67
   ATP + 1-phosphatidyl-1D-myo-inositol (1-16:1, 2-18:1) → H+ + ADP + 1-phosphatidyl-1D-myo-inositol 4-phosphate (1-16:1, 2-18:1)  (cell envelope)
   Genes: LSB6 [A0A0A8LCX4_9SACH] or STT4 [A0A0A8L2S1_9SACH]

121. PI 4-P 5-kinase (1-16:1, 2-18:1), cell envelope (r_2873), EC 2.7.1.68
   ATP + 1-phosphatidyl-1D-myo-inositol 4-phosphate (1-16:1, 2-18:1) → H+ + ADP + 1-phosphatidyl-1D-myo-inositol 4,5-bisphosphate (1-16:1, 2-18:1)  (cell envelope)
   Genes: MSS4 [A0A0A8L5N0_9SACH]

122. PI 4,5-P2 phosphatase (1-16:1, 2-18:1), cell envelope (r_3197), EC 3.1.3.-, 3.1.3.36
   1-phosphatidyl-1D-myo-inositol 4,5-bisphosphate (1-16:1, 2-18:1) + H2O → 1-phosphatidyl-1D-myo-inositol 4-phosphate (1-16:1, 2-18:1) + phosphate  (cell envelope)
   Genes: INP51 [YIL002C] or INP52 [A0A0A8L6Y7_9SACH] or INP53 [YOR109W]

123. PI 4-P phosphatase (1-16:1, 2-18:1), cell envelope (r_3149), EC 3.1.3.-, 3.1.3.36
   1-phosphatidyl-1D-myo-inositol 4-phosphate (1-16:1, 2-18:1) + H2O → 1-phosphatidyl-1D-myo-inositol (1-16:1, 2-18:1) + phosphate  (cell envelope)
   Genes: INP52 [A0A0A8L6Y7_9SACH] or INP53 [YOR109W]

124. PI 3,5-P2 phosphatase (1-18:0, 2-18:1), cell envelope (r_3182), EC 3.1.3.-, 3.1.3.36
   H2O + 1-phosphatidyl-1D-myo-inositol 3,5-bisphosphate (1-18:0, 2-18:1) → phosphate + 1-phosphatidyl-1D-myo-inositol 3-phosphate (1-18:0, 2-18:1)  (cell envelope)
   Genes: INP52 [A0A0A8L6Y7_9SACH] or INP53 [YOR109W]

125. PI 3-P phosphatase (1-18:0, 2-18:1), cell envelope (r_3118), EC 3.1.3.-, 3.1.3.36
   H2O + 1-phosphatidyl-1D-myo-inositol 3-phosphate (1-18:0, 2-18:1) → 1-phosphatidyl-1D-myo-inositol (1-18:0, 2-18:1) + phosphate  (cell envelope)
   Genes: INP52 [A0A0A8L6Y7_9SACH] or INP53 [YOR109W]

126. phosphatidylinositol 4-kinase (1-18:0, 2-18:1), cell envelope (r_2826), EC 2.7.1.67
   ATP + 1-phosphatidyl-1D-myo-inositol (1-18:0, 2-18:1) → H+ + ADP + 1-phosphatidyl-1D-myo-inositol 4-phosphate (1-18:0, 2-18:1)  (cell envelope)
   Genes: LSB6 [A0A0A8LCX4_9SACH] or STT4 [A0A0A8L2S1_9SACH]

127. PI 4-P 5-kinase (1-18:0, 2-18:1), cell envelope (r_2874), EC 2.7.1.68
   ATP + 1-phosphatidyl-1D-myo-inositol 4-phosphate (1-18:0, 2-18:1) → H+ + ADP + 1-phosphatidyl-1D-myo-inositol 4,5-bisphosphate (1-18:0, 2-18:1)  (cell envelope)
   Genes: MSS4 [A0A0A8L5N0_9SACH]

128. PI 4,5-P2 phosphatase (1-18:0, 2-18:1), cell envelope (r_3198), EC 3.1.3.-, 3.1.3.36
   1-phosphatidyl-1D-myo-inositol 4,5-bisphosphate (1-18:0, 2-18:1) + H2O → 1-phosphatidyl-1D-myo-inositol 4-phosphate (1-18:0, 2-18:1) + phosphate  (cell envelope)
   Genes: INP51 [YIL002C] or INP52 [A0A0A8L6Y7_9SACH] or INP53 [YOR109W]

129. PI 4-P phosphatase (1-18:0, 2-18:1), cell envelope (r_3150), EC 3.1.3.-, 3.1.3.36
   1-phosphatidyl-1D-myo-inositol 4-phosphate (1-18:0, 2-18:1) + H2O → 1-phosphatidyl-1D-myo-inositol (1-18:0, 2-18:1) + phosphate  (cell envelope)
   Genes: INP52 [A0A0A8L6Y7_9SACH] or INP53 [YOR109W]

130. PI 3,5-P2 phosphatase (1-18:1, 2-18:1), cell envelope (r_3183), EC 3.1.3.-, 3.1.3.36
   H2O + 1-phosphatidyl-1D-myo-inositol 3,5-bisphosphate (1-18:1, 2-18:1) → phosphate + 1-phosphatidyl-1D-myo-inositol 3-phosphate (1-18:1, 2-18:1)  (cell envelope)
   Genes: INP52 [A0A0A8L6Y7_9SACH] or INP53 [YOR109W]

131. PI 3-P phosphatase (1-18:1, 2-18:1), cell envelope (r_3119), EC 3.1.3.-, 3.1.3.36
   H2O + 1-phosphatidyl-1D-myo-inositol 3-phosphate (1-18:1, 2-18:1) → 1-phosphatidyl-1D-myo-inositol (1-18:1, 2-18:1) + phosphate  (cell envelope)
   Genes: INP52 [A0A0A8L6Y7_9SACH] or INP53 [YOR109W]

132. phosphatidylinositol 4-kinase (1-18:1, 2-18:1), cell envelope (r_2827), EC 2.7.1.67
   ATP + 1-phosphatidyl-1D-myo-inositol (1-18:1, 2-18:1) → H+ + ADP + 1-phosphatidyl-1D-myo-inositol 4-phosphate (1-18:1, 2-18:1)  (cell envelope)
   Genes: LSB6 [A0A0A8LCX4_9SACH] or STT4 [A0A0A8L2S1_9SACH]

133. PI 4-P 5-kinase (1-18:1, 2-18:1), cell envelope (r_2875), EC 2.7.1.68
   ATP + 1-phosphatidyl-1D-myo-inositol 4-phosphate (1-18:1, 2-18:1) → H+ + ADP + 1-phosphatidyl-1D-myo-inositol 4,5-bisphosphate (1-18:1, 2-18:1)  (cell envelope)
   Genes: MSS4 [A0A0A8L5N0_9SACH]

134. PI 4,5-P2 phosphatase (1-18:1, 2-18:1), cell envelope (r_3199), EC 3.1.3.-, 3.1.3.36
   1-phosphatidyl-1D-myo-inositol 4,5-bisphosphate (1-18:1, 2-18:1) + H2O → 1-phosphatidyl-1D-myo-inositol 4-phosphate (1-18:1, 2-18:1) + phosphate  (cell envelope)
   Genes: INP51 [YIL002C] or INP52 [A0A0A8L6Y7_9SACH] or INP53 [YOR109W]

135. PI 4-P phosphatase (1-18:1, 2-18:1), cell envelope (r_3151), EC 3.1.3.-, 3.1.3.36
   1-phosphatidyl-1D-myo-inositol 4-phosphate (1-18:1, 2-18:1) + H2O → 1-phosphatidyl-1D-myo-inositol (1-18:1, 2-18:1) + phosphate  (cell envelope)
   Genes: INP52 [A0A0A8L6Y7_9SACH] or INP53 [YOR109W]

136. PI 3,5-P2 phosphatase (1-16:0, 2-16:1), cytoplasm (r_3184), EC 3.1.3.-, 3.1.3.36
   H2O + 1-phosphatidyl-1D-myo-inositol 3,5-bisphosphate (1-16:0, 2-16:1) → phosphate + 1-phosphatidyl-1D-myo-inositol 3-phosphate (1-16:0, 2-16:1)  (cytoplasm)
   Genes: INP52 [A0A0A8L6Y7_9SACH] or INP53 [YOR109W]

137. PI 3-P phosphatase (1-16:0, 2-16:1), cytoplasm (r_3120), EC 3.1.3.-, 3.1.3.36, 3.1.3.64
   H2O + 1-phosphatidyl-1D-myo-inositol 3-phosphate (1-16:0, 2-16:1) → phosphate + 1-phosphatidyl-1D-myo-inositol (1-16:0, 2-16:1)  (cytoplasm)
   Genes: YMR1 [A0A0A8L8B0_9SACH] or INP52 [A0A0A8L6Y7_9SACH] or INP53 [YOR109W]

138. PI 3,5-P2 phosphatase (1-16:1, 2-16:1), cytoplasm (r_3185), EC 3.1.3.-, 3.1.3.36
   H2O + 1-phosphatidyl-1D-myo-inositol 3,5-bisphosphate (1-16:1, 2-16:1) → phosphate + 1-phosphatidyl-1D-myo-inositol 3-phosphate (1-16:1, 2-16:1)  (cytoplasm)
   Genes: INP52 [A0A0A8L6Y7_9SACH] or INP53 [YOR109W]

139. PI 3-P phosphatase (1-16:1, 2-16:1), cytoplasm (r_3121), EC 3.1.3.-, 3.1.3.36, 3.1.3.64
   H2O + 1-phosphatidyl-1D-myo-inositol 3-phosphate (1-16:1, 2-16:1) → phosphate + 1-phosphatidyl-1D-myo-inositol (1-16:1, 2-16:1)  (cytoplasm)
   Genes: YMR1 [A0A0A8L8B0_9SACH] or INP52 [A0A0A8L6Y7_9SACH] or INP53 [YOR109W]

140. PI 3,5-P2 phosphatase (1-18:0, 2-16:1), cytoplasm (r_3186), EC 3.1.3.-, 3.1.3.36
   H2O + 1-phosphatidyl-1D-myo-inositol 3,5-bisphosphate (1-18:0, 2-16:1) → phosphate + 1-phosphatidyl-1D-myo-inositol 3-phosphate (1-18:0, 2-16:1)  (cytoplasm)
   Genes: INP52 [A0A0A8L6Y7_9SACH] or INP53 [YOR109W]

141. PI 3-P phosphatase (1-18:0, 2-16:1), cytoplasm (r_3122), EC 3.1.3.-, 3.1.3.36, 3.1.3.64
   H2O + 1-phosphatidyl-1D-myo-inositol 3-phosphate (1-18:0, 2-16:1) → phosphate + 1-phosphatidyl-1D-myo-inositol (1-18:0, 2-16:1)  (cytoplasm)
   Genes: YMR1 [A0A0A8L8B0_9SACH] or INP52 [A0A0A8L6Y7_9SACH] or INP53 [YOR109W]

142. PI 3,5-P2 phosphatase (1-18:1, 2-16:1), cytoplasm (r_3187), EC 3.1.3.-, 3.1.3.36
   H2O + 1-phosphatidyl-1D-myo-inositol 3,5-bisphosphate (1-18:1, 2-16:1) → phosphate + 1-phosphatidyl-1D-myo-inositol 3-phosphate (1-18:1, 2-16:1)  (cytoplasm)
   Genes: INP52 [A0A0A8L6Y7_9SACH] or INP53 [YOR109W]

143. PI 3-P phosphatase (1-18:1, 2-16:1), cytoplasm (r_3123), EC 3.1.3.-, 3.1.3.36, 3.1.3.64
   H2O + 1-phosphatidyl-1D-myo-inositol 3-phosphate (1-18:1, 2-16:1) → phosphate + 1-phosphatidyl-1D-myo-inositol (1-18:1, 2-16:1)  (cytoplasm)
   Genes: YMR1 [A0A0A8L8B0_9SACH] or INP52 [A0A0A8L6Y7_9SACH] or INP53 [YOR109W]

144. PI 3,5-P2 phosphatase (1-16:0, 2-18:1), cytoplasm (r_3188), EC 3.1.3.-, 3.1.3.36
   H2O + 1-phosphatidyl-1D-myo-inositol 3,5-bisphosphate (1-16:0, 2-18:1) → phosphate + 1-phosphatidyl-1D-myo-inositol 3-phosphate (1-16:0, 2-18:1)  (cytoplasm)
   Genes: INP52 [A0A0A8L6Y7_9SACH] or INP53 [YOR109W]

145. PI 3-P phosphatase (1-16:0, 2-18:1), cytoplasm (r_3124), EC 3.1.3.-, 3.1.3.36, 3.1.3.64
   H2O + 1-phosphatidyl-1D-myo-inositol 3-phosphate (1-16:0, 2-18:1) → phosphate + 1-phosphatidyl-1D-myo-inositol (1-16:0, 2-18:1)  (cytoplasm)
   Genes: YMR1 [A0A0A8L8B0_9SACH] or INP52 [A0A0A8L6Y7_9SACH] or INP53 [YOR109W]

146. PI 3,5-P2 phosphatase (1-16:1, 2-18:1), cytoplasm (r_3189), EC 3.1.3.-, 3.1.3.36
   H2O + 1-phosphatidyl-1D-myo-inositol 3,5-bisphosphate (1-16:1, 2-18:1) → phosphate + 1-phosphatidyl-1D-myo-inositol 3-phosphate (1-16:1, 2-18:1)  (cytoplasm)
   Genes: INP52 [A0A0A8L6Y7_9SACH] or INP53 [YOR109W]

147. PI 3-P phosphatase (1-16:1, 2-18:1), cytoplasm (r_3125), EC 3.1.3.-, 3.1.3.36, 3.1.3.64
   H2O + 1-phosphatidyl-1D-myo-inositol 3-phosphate (1-16:1, 2-18:1) → phosphate + 1-phosphatidyl-1D-myo-inositol (1-16:1, 2-18:1)  (cytoplasm)
   Genes: YMR1 [A0A0A8L8B0_9SACH] or INP52 [A0A0A8L6Y7_9SACH] or INP53 [YOR109W]

148. PI 3,5-P2 phosphatase (1-18:0, 2-18:1), cytoplasm (r_3190), EC 3.1.3.-, 3.1.3.36
   H2O + 1-phosphatidyl-1D-myo-inositol 3,5-bisphosphate (1-18:0, 2-18:1) → phosphate + 1-phosphatidyl-1D-myo-inositol 3-phosphate (1-18:0, 2-18:1)  (cytoplasm)
   Genes: INP52 [A0A0A8L6Y7_9SACH] or INP53 [YOR109W]

149. PI 3-P phosphatase (1-18:0, 2-18:1), cytoplasm (r_3126), EC 3.1.3.-, 3.1.3.36, 3.1.3.64
   H2O + 1-phosphatidyl-1D-myo-inositol 3-phosphate (1-18:0, 2-18:1) → phosphate + 1-phosphatidyl-1D-myo-inositol (1-18:0, 2-18:1)  (cytoplasm)
   Genes: YMR1 [A0A0A8L8B0_9SACH] or INP52 [A0A0A8L6Y7_9SACH] or INP53 [YOR109W]

150. PI 3,5-P2 phosphatase (1-18:1, 2-18:1), cytoplasm (r_3191), EC 3.1.3.-, 3.1.3.36
   H2O + 1-phosphatidyl-1D-myo-inositol 3,5-bisphosphate (1-18:1, 2-18:1) → phosphate + 1-phosphatidyl-1D-myo-inositol 3-phosphate (1-18:1, 2-18:1)  (cytoplasm)
   Genes: INP52 [A0A0A8L6Y7_9SACH] or INP53 [YOR109W]

151. PI 3-P phosphatase (1-18:1, 2-18:1), cytoplasm (r_3127), EC 3.1.3.-, 3.1.3.36, 3.1.3.64
   H2O + 1-phosphatidyl-1D-myo-inositol 3-phosphate (1-18:1, 2-18:1) → phosphate + 1-phosphatidyl-1D-myo-inositol (1-18:1, 2-18:1)  (cytoplasm)
   Genes: YMR1 [A0A0A8L8B0_9SACH] or INP52 [A0A0A8L6Y7_9SACH] or INP53 [YOR109W]

152. PI 4,5-P2 phosphatase (1-16:0, 2-16:1), cytoplasm (r_3200), EC 3.1.3.-, 3.1.3.36
   H2O + 1-phosphatidyl-1D-myo-inositol 4,5-bisphosphate (1-16:0, 2-16:1) → phosphate + 1-phosphatidyl-1D-myo-inositol 4-phosphate (1-16:0, 2-16:1)  (cytoplasm)
   Genes: INP51 [YIL002C] or INP52 [A0A0A8L6Y7_9SACH] or INP53 [YOR109W]

153. PI 4-P phosphatase (1-16:0, 2-16:1), cytoplasm (r_3152), EC 3.1.3.-, 3.1.3.36
   H2O + 1-phosphatidyl-1D-myo-inositol 4-phosphate (1-16:0, 2-16:1) → phosphate + 1-phosphatidyl-1D-myo-inositol (1-16:0, 2-16:1)  (cytoplasm)
   Genes: INP52 [A0A0A8L6Y7_9SACH] or INP53 [YOR109W]

154. PI 4,5-P2 phosphatase (1-16:1, 2-16:1), cytoplasm (r_3201), EC 3.1.3.-, 3.1.3.36
   H2O + 1-phosphatidyl-1D-myo-inositol 4,5-bisphosphate (1-16:1, 2-16:1) → phosphate + 1-phosphatidyl-1D-myo-inositol 4-phosphate (1-16:1, 2-16:1)  (cytoplasm)
   Genes: INP51 [YIL002C] or INP52 [A0A0A8L6Y7_9SACH] or INP53 [YOR109W]

155. PI 4-P phosphatase (1-16:1, 2-16:1), cytoplasm (r_3153), EC 3.1.3.-, 3.1.3.36
   H2O + 1-phosphatidyl-1D-myo-inositol 4-phosphate (1-16:1, 2-16:1) → phosphate + 1-phosphatidyl-1D-myo-inositol (1-16:1, 2-16:1)  (cytoplasm)
   Genes: INP52 [A0A0A8L6Y7_9SACH] or INP53 [YOR109W]

156. PI 4,5-P2 phosphatase (1-18:0, 2-16:1), cytoplasm (r_3202), EC 3.1.3.-, 3.1.3.36
   H2O + 1-phosphatidyl-1D-myo-inositol 4,5-bisphosphate (1-18:0, 2-16:1) → phosphate + 1-phosphatidyl-1D-myo-inositol 4-phosphate (1-18:0, 2-16:1)  (cytoplasm)
   Genes: INP51 [YIL002C] or INP52 [A0A0A8L6Y7_9SACH] or INP53 [YOR109W]

157. PI 4-P phosphatase (1-18:0, 2-16:1), cytoplasm (r_3154), EC 3.1.3.-, 3.1.3.36
   H2O + 1-phosphatidyl-1D-myo-inositol 4-phosphate (1-18:0, 2-16:1) → phosphate + 1-phosphatidyl-1D-myo-inositol (1-18:0, 2-16:1)  (cytoplasm)
   Genes: INP52 [A0A0A8L6Y7_9SACH] or INP53 [YOR109W]

158. PI 4,5-P2 phosphatase (1-18:1, 2-16:1), cytoplasm (r_3203), EC 3.1.3.-, 3.1.3.36
   H2O + 1-phosphatidyl-1D-myo-inositol 4,5-bisphosphate (1-18:1, 2-16:1) → phosphate + 1-phosphatidyl-1D-myo-inositol 4-phosphate (1-18:1, 2-16:1)  (cytoplasm)
   Genes: INP51 [YIL002C] or INP52 [A0A0A8L6Y7_9SACH] or INP53 [YOR109W]

159. PI 4-P phosphatase (1-18:1, 2-16:1), cytoplasm (r_3155), EC 3.1.3.-, 3.1.3.36
   H2O + 1-phosphatidyl-1D-myo-inositol 4-phosphate (1-18:1, 2-16:1) → phosphate + 1-phosphatidyl-1D-myo-inositol (1-18:1, 2-16:1)  (cytoplasm)
   Genes: INP52 [A0A0A8L6Y7_9SACH] or INP53 [YOR109W]

160. PI 4,5-P2 phosphatase (1-16:0, 2-18:1), cytoplasm (r_3204), EC 3.1.3.-, 3.1.3.36
   H2O + 1-phosphatidyl-1D-myo-inositol 4,5-bisphosphate (1-16:0, 2-18:1) → phosphate + 1-phosphatidyl-1D-myo-inositol 4-phosphate (1-16:0, 2-18:1)  (cytoplasm)
   Genes: INP51 [YIL002C] or INP52 [A0A0A8L6Y7_9SACH] or INP53 [YOR109W]

161. PI 4-P phosphatase (1-16:0, 2-18:1), cytoplasm (r_3156), EC 3.1.3.-, 3.1.3.36
   H2O + 1-phosphatidyl-1D-myo-inositol 4-phosphate (1-16:0, 2-18:1) → phosphate + 1-phosphatidyl-1D-myo-inositol (1-16:0, 2-18:1)  (cytoplasm)
   Genes: INP52 [A0A0A8L6Y7_9SACH] or INP53 [YOR109W]

162. PI 4,5-P2 phosphatase (1-16:1, 2-18:1), cytoplasm (r_3205), EC 3.1.3.-, 3.1.3.36
   H2O + 1-phosphatidyl-1D-myo-inositol 4,5-bisphosphate (1-16:1, 2-18:1) → phosphate + 1-phosphatidyl-1D-myo-inositol 4-phosphate (1-16:1, 2-18:1)  (cytoplasm)
   Genes: INP51 [YIL002C] or INP52 [A0A0A8L6Y7_9SACH] or INP53 [YOR109W]

163. PI 4-P phosphatase (1-16:1, 2-18:1), cytoplasm (r_3157), EC 3.1.3.-, 3.1.3.36
   H2O + 1-phosphatidyl-1D-myo-inositol 4-phosphate (1-16:1, 2-18:1) → phosphate + 1-phosphatidyl-1D-myo-inositol (1-16:1, 2-18:1)  (cytoplasm)
   Genes: INP52 [A0A0A8L6Y7_9SACH] or INP53 [YOR109W]

164. PI 4,5-P2 phosphatase (1-18:0, 2-18:1), cytoplasm (r_3206), EC 3.1.3.-, 3.1.3.36
   H2O + 1-phosphatidyl-1D-myo-inositol 4,5-bisphosphate (1-18:0, 2-18:1) → phosphate + 1-phosphatidyl-1D-myo-inositol 4-phosphate (1-18:0, 2-18:1)  (cytoplasm)
   Genes: INP51 [YIL002C] or INP52 [A0A0A8L6Y7_9SACH] or INP53 [YOR109W]

165. PI 4-P phosphatase (1-18:0, 2-18:1), cytoplasm (r_3158), EC 3.1.3.-, 3.1.3.36
   H2O + 1-phosphatidyl-1D-myo-inositol 4-phosphate (1-18:0, 2-18:1) → phosphate + 1-phosphatidyl-1D-myo-inositol (1-18:0, 2-18:1)  (cytoplasm)
   Genes: INP52 [A0A0A8L6Y7_9SACH] or INP53 [YOR109W]

166. PI 4,5-P2 phosphatase (1-18:1, 2-18:1), cytoplasm (r_3207), EC 3.1.3.-, 3.1.3.36
   H2O + 1-phosphatidyl-1D-myo-inositol 4,5-bisphosphate (1-18:1, 2-18:1) → phosphate + 1-phosphatidyl-1D-myo-inositol 4-phosphate (1-18:1, 2-18:1)  (cytoplasm)
   Genes: INP51 [YIL002C] or INP52 [A0A0A8L6Y7_9SACH] or INP53 [YOR109W]

167. PI 4-P phosphatase (1-18:1, 2-18:1), cytoplasm (r_3159), EC 3.1.3.-, 3.1.3.36
   H2O + 1-phosphatidyl-1D-myo-inositol 4-phosphate (1-18:1, 2-18:1) → phosphate + 1-phosphatidyl-1D-myo-inositol (1-18:1, 2-18:1)  (cytoplasm)
   Genes: INP52 [A0A0A8L6Y7_9SACH] or INP53 [YOR109W]

168. PI synthase (1-16:0, 2-16:1), ER membrane (No1) (r_2454No1)
   CDP-diacylglycerol (1-16:0, 2-16:1) [endoplasmic reticulum membrane] + myo-inositol [endoplasmic reticulum membrane] + 0.00061275 prot_A0A0A8L725 [cytoplasm] → H+ [endoplasmic reticulum membrane] + CMP [endoplasmic reticulum membrane] + 1-phosphatidyl-1D-myo-inositol (1-16:0, 2-16:1) [endoplasmic reticulum membrane]
   Genes: PIS1 [A0A0A8L725_9SACH]

169. PI synthase (1-16:1, 2-16:1), ER membrane (No1) (r_2455No1)
   CDP-diacylglycerol (1-16:1, 2-16:1) [endoplasmic reticulum membrane] + myo-inositol [endoplasmic reticulum membrane] + 0.00061275 prot_A0A0A8L725 [cytoplasm] → H+ [endoplasmic reticulum membrane] + CMP [endoplasmic reticulum membrane] + 1-phosphatidyl-1D-myo-inositol (1-16:1, 2-16:1) [endoplasmic reticulum membrane]
   Genes: PIS1 [A0A0A8L725_9SACH]

170. PI synthase (1-18:0, 2-16:1), ER membrane (No1) (r_2456No1)
   CDP-diacylglycerol (1-18:0, 2-16:1) [endoplasmic reticulum membrane] + myo-inositol [endoplasmic reticulum membrane] + 0.00061275 prot_A0A0A8L725 [cytoplasm] → H+ [endoplasmic reticulum membrane] + CMP [endoplasmic reticulum membrane] + 1-phosphatidyl-1D-myo-inositol (1-18:0, 2-16:1) [endoplasmic reticulum membrane]
   Genes: PIS1 [A0A0A8L725_9SACH]

171. PI synthase (1-18:1, 2-16:1), ER membrane (No1) (r_2457No1)
   CDP-diacylglycerol (1-18:1, 2-16:1) [endoplasmic reticulum membrane] + myo-inositol [endoplasmic reticulum membrane] + 0.00061275 prot_A0A0A8L725 [cytoplasm] → H+ [endoplasmic reticulum membrane] + CMP [endoplasmic reticulum membrane] + 1-phosphatidyl-1D-myo-inositol (1-18:1, 2-16:1) [endoplasmic reticulum membrane]
   Genes: PIS1 [A0A0A8L725_9SACH]

172. PI synthase (1-16:0, 2-18:1), ER membrane (No1) (r_2458No1)
   CDP-diacylglycerol (1-16:0, 2-18:1) [endoplasmic reticulum membrane] + myo-inositol [endoplasmic reticulum membrane] + 0.00061275 prot_A0A0A8L725 [cytoplasm] → H+ [endoplasmic reticulum membrane] + CMP [endoplasmic reticulum membrane] + 1-phosphatidyl-1D-myo-inositol (1-16:0, 2-18:1) [endoplasmic reticulum membrane]
   Genes: PIS1 [A0A0A8L725_9SACH]

173. PI synthase (1-16:1, 2-18:1), ER membrane (No1) (r_2459No1)
   CDP-diacylglycerol (1-16:1, 2-18:1) [endoplasmic reticulum membrane] + myo-inositol [endoplasmic reticulum membrane] + 0.00061275 prot_A0A0A8L725 [cytoplasm] → H+ [endoplasmic reticulum membrane] + CMP [endoplasmic reticulum membrane] + 1-phosphatidyl-1D-myo-inositol (1-16:1, 2-18:1) [endoplasmic reticulum membrane]
   Genes: PIS1 [A0A0A8L725_9SACH]

174. PI synthase (1-18:0, 2-18:1), ER membrane (No1) (r_2460No1)
   CDP-diacylglycerol (1-18:0, 2-18:1) [endoplasmic reticulum membrane] + myo-inositol [endoplasmic reticulum membrane] + 0.00061275 prot_A0A0A8L725 [cytoplasm] → H+ [endoplasmic reticulum membrane] + CMP [endoplasmic reticulum membrane] + 1-phosphatidyl-1D-myo-inositol (1-18:0, 2-18:1) [endoplasmic reticulum membrane]
   Genes: PIS1 [A0A0A8L725_9SACH]

175. PI synthase (1-18:1, 2-18:1), ER membrane (No1) (r_2461No1)
   CDP-diacylglycerol (1-18:1, 2-18:1) [endoplasmic reticulum membrane] + myo-inositol [endoplasmic reticulum membrane] + 0.00061275 prot_A0A0A8L725 [cytoplasm] → H+ [endoplasmic reticulum membrane] + CMP [endoplasmic reticulum membrane] + 1-phosphatidyl-1D-myo-inositol (1-18:1, 2-18:1) [endoplasmic reticulum membrane]
   Genes: PIS1 [A0A0A8L725_9SACH]

176. PI 4,5-P2 phospholipase C (1-16:0, 2-16:1), cytoplasm (No1) (r_3082No1)
   H2O + 1-phosphatidyl-1D-myo-inositol 4,5-bisphosphate (1-16:0, 2-16:1) + 3.2023e-07 prot_A0A0A8L594 → H+ + diglyceride (1-16:0, 2-16:1) + 1D-myo-inositol 1,4,5-trisphosphate  (cytoplasm)
   Genes: PLC1 [A0A0A8L594_9SACH]

177. PI 4,5-P2 phospholipase C (1-16:1, 2-16:1), cytoplasm (No1) (r_3083No1)
   H2O + 1-phosphatidyl-1D-myo-inositol 4,5-bisphosphate (1-16:1, 2-16:1) + 3.2023e-07 prot_A0A0A8L594 → H+ + 1D-myo-inositol 1,4,5-trisphosphate + diglyceride (1-16:1, 2-16:1)  (cytoplasm)
   Genes: PLC1 [A0A0A8L594_9SACH]

178. PI 4,5-P2 phospholipase C (1-18:0, 2-16:1), cytoplasm (No1) (r_3084No1)
   H2O + 1-phosphatidyl-1D-myo-inositol 4,5-bisphosphate (1-18:0, 2-16:1) + 3.2023e-07 prot_A0A0A8L594 → H+ + 1D-myo-inositol 1,4,5-trisphosphate + diglyceride (1-18:0, 2-16:1)  (cytoplasm)
   Genes: PLC1 [A0A0A8L594_9SACH]

179. PI 4,5-P2 phospholipase C (1-18:1, 2-16:1), cytoplasm (No1) (r_3085No1)
   H2O + 1-phosphatidyl-1D-myo-inositol 4,5-bisphosphate (1-18:1, 2-16:1) + 3.2023e-07 prot_A0A0A8L594 → H+ + 1D-myo-inositol 1,4,5-trisphosphate + diglyceride (1-18:1, 2-16:1)  (cytoplasm)
   Genes: PLC1 [A0A0A8L594_9SACH]

180. PI 4,5-P2 phospholipase C (1-16:0, 2-18:1), cytoplasm (No1) (r_3086No1)
   H2O + 1-phosphatidyl-1D-myo-inositol 4,5-bisphosphate (1-16:0, 2-18:1) + 3.2023e-07 prot_A0A0A8L594 → H+ + 1D-myo-inositol 1,4,5-trisphosphate + diglyceride (1-16:0, 2-18:1)  (cytoplasm)
   Genes: PLC1 [A0A0A8L594_9SACH]

181. PI 4,5-P2 phospholipase C (1-16:1, 2-18:1), cytoplasm (No1) (r_3087No1)
   H2O + 1-phosphatidyl-1D-myo-inositol 4,5-bisphosphate (1-16:1, 2-18:1) + 3.2023e-07 prot_A0A0A8L594 → H+ + 1D-myo-inositol 1,4,5-trisphosphate + diglyceride (1-16:1, 2-18:1)  (cytoplasm)
   Genes: PLC1 [A0A0A8L594_9SACH]

182. PI 4,5-P2 phospholipase C (1-18:0, 2-18:1), cytoplasm (No1) (r_3088No1)
   H2O + 1-phosphatidyl-1D-myo-inositol 4,5-bisphosphate (1-18:0, 2-18:1) + 3.2023e-07 prot_A0A0A8L594 → H+ + 1D-myo-inositol 1,4,5-trisphosphate + diglyceride (1-18:0, 2-18:1)  (cytoplasm)
   Genes: PLC1 [A0A0A8L594_9SACH]

183. PI 4,5-P2 phospholipase C (1-18:1, 2-18:1), cytoplasm (No1) (r_3089No1)
   H2O + 1-phosphatidyl-1D-myo-inositol 4,5-bisphosphate (1-18:1, 2-18:1) + 3.2023e-07 prot_A0A0A8L594 → H+ + 1D-myo-inositol 1,4,5-trisphosphate + diglyceride (1-18:1, 2-18:1)  (cytoplasm)
   Genes: PLC1 [A0A0A8L594_9SACH]

184. triose-phosphate isomerase (No1) (r_1054No1)
   dihydroxyacetone phosphate + 5.5556e-07 prot_A0A0A8LD68 → glyceraldehyde 3-phosphate  (cytoplasm)
   Genes: TPI1 [A0A0A8LD68_9SACH]

185. triose-phosphate isomerase (reversible) (No1) (r_1054_REVNo1)
   glyceraldehyde 3-phosphate + 1.6633e-08 prot_A0A0A8LD68 → dihydroxyacetone phosphate  (cytoplasm)
   Genes: TPI1 [A0A0A8LD68_9SACH]